A KEGG organism pathway
Organism: Candidatus Mikella endobia (Prokaryotes > Bacteria > Enterobacteria > Mikella)
Derived from the reference map by orthology, which does not show that the pathway is active here.

Reaction sequence 1 (genes listed for only part of it):
(1) Chorismate => Anthranilate. Chorismate + Ammonia <=> Anthranilate + Pyruvate + H2O (R00985, EC 4.1.3.27). Catalysed by anthranilate synthase component I: trpE (PMARG_ME00136); anthranilate synthase component II: trpGD (PMARG_ME00137). Alternatively: Chorismate + L-Glutamine <=> Anthranilate + Pyruvate + L-Glutamate (R00986, EC 4.1.3.27). Catalysed by anthranilate synthase component I: trpE; anthranilate synthase component II: trpGD.
(2) Anthranilate => N-(5-Phospho-D-ribosyl)anthranilate. Reaction R01073. No gene is listed for this step.
(3) N-(5-Phospho-D-ribosyl)anthranilate <=> 1-(2-Carboxyphenylamino)-1-deoxy-D-ribulose 5-phosphate (R03509, EC 5.3.1.24). Catalysed by indole-3-glycerol phosphate synthase / phosphoribosylanthranilate isomerase: trpC (PMARG_ME00138).
(4) 1-(2-Carboxyphenylamino)-1-deoxy-D-ribulose 5-phosphate => Indoleglycerol phosphate. 1-(2-Carboxyphenylamino)-1-deoxy-D-ribulose 5-phosphate <=> Indoleglycerol phosphate + CO2 + H2O (R03508, EC 4.1.1.48). Catalysed by indole-3-glycerol phosphate synthase / phosphoribosylanthranilate isomerase: trpC.
(5) Indoleglycerol phosphate => L-Tryptophan. L-Serine + Indoleglycerol phosphate <=> L-Tryptophan + D-Glyceraldehyde 3-phosphate + H2O (R02722, EC 4.2.1.20). Catalysed by tryptophan synthase alpha chain: trpA (PMARG_ME00140); tryptophan synthase beta chain: trpB (PMARG_ME00139).

Reaction sequence 2 (genes listed for only part of it):
(1) Pyruvate => (R)-2-Methylmalate. Reaction R07399. No gene is listed for this step.
(2) (R)-2-Methylmalate => 2-Methylmaleate. (R)-2-Methylmalate <=> 2-Methylmaleate + H2O (R03896, EC 4.2.1.35). Catalysed by 3-isopropylmalate/(R)-2-methylmalate dehydratase large subunit: leuC (PMARG_ME00191); 3-isopropylmalate/(R)-2-methylmalate dehydratase small subunit: leuD (PMARG_ME00192).
(3) 2-Methylmaleate => D-erythro-3-Methylmalate. 2-Methylmaleate + H2O <=> D-erythro-3-Methylmalate (R03898, EC 4.2.1.35). Catalysed by 3-isopropylmalate/(R)-2-methylmalate dehydratase large subunit: leuC; 3-isopropylmalate/(R)-2-methylmalate dehydratase small subunit: leuD.
(4) D-erythro-3-Methylmalate => 2-Oxobutanoate. 2-Oxobutanoate + CO2 + NADH + H+ <=> D-erythro-3-Methylmalate + NAD+ (R00994, EC 1.1.1.85). Catalysed by 3-isopropylmalate dehydrogenase: leuB (PMARG_ME00190).

Further reactions:
4-Phospho-L-aspartate => L-Aspartate 4-semialdehyde. L-Aspartate 4-semialdehyde + Orthophosphate + NADP+ <=> 4-Phospho-L-aspartate + NADPH + H+ (R02291, EC 1.2.1.11). Catalysed by aspartate-semialdehyde dehydrogenase: asd (PMARG_ME00299).
(2S,4S)-4-Hydroxy-2,3,4,5-tetrahydrodipicolinate => 2,3,4,5-Tetrahydrodipicolinate. 2,3,4,5-Tetrahydrodipicolinate + NAD+ + H2O <=> (2S,4S)-4-Hydroxy-2,3,4,5-tetrahydrodipicolinate + NADH + H+ (R04198, EC 1.17.1.8). Catalysed by 4-hydroxy-tetrahydrodipicolinate reductase: dapB (PMARG_ME00196).
(2S,4S)-4-Hydroxy-2,3,4,5-tetrahydrodipicolinate => 2,3,4,5-Tetrahydrodipicolinate. 2,3,4,5-Tetrahydrodipicolinate + NADP+ + H2O <=> (2S,4S)-4-Hydroxy-2,3,4,5-tetrahydrodipicolinate + NADPH + H+ (R04199, EC 1.17.1.8). Catalysed by 4-hydroxy-tetrahydrodipicolinate reductase: dapB.
3-Dehydroquinate => 3-Dehydroshikimate. 3-Dehydroquinate <=> 3-Dehydroshikimate + H2O (R03084, EC 4.2.1.10). Catalysed by 3-dehydroquinate dehydratase II: aroQ (PMARG_ME00218).
Shikimate => Shikimate 3-phosphate. ATP + Shikimate <=> ADP + Shikimate 3-phosphate (R02412, EC 2.7.1.71). Catalysed by shikimate kinase: aroK (PMARG_ME00165).
Phosphoenolpyruvate => Pyruvate. ATP + Pyruvate <=> ADP + Phosphoenolpyruvate (R00200, EC 2.7.1.40). Catalysed by pyruvate kinase: pykF (PMARG_ME00267).
Carbamoyl phosphate + L-Ornithine => L-Citrulline. Carbamoyl phosphate + L-Ornithine <=> Orthophosphate + L-Citrulline (R01398, EC 2.1.3.3). Catalysed by ornithine carbamoyltransferase: argI (PMARG_ME00298).
D-Ribose 5-phosphate => 5-Phospho-alpha-D-ribose 1-diphosphate. ATP + D-Ribose 5-phosphate <=> AMP + 5-Phospho-alpha-D-ribose 1-diphosphate (R01049, EC 2.7.6.1). Catalysed by ribose-phosphate pyrophosphokinase: prs (PMARG_ME00199).
alpha-Isopropylmalate => (2R,3S)-3-Isopropylmalate. (2R,3S)-3-Isopropylmalate <=> alpha-Isopropylmalate (R10170, EC 4.2.1.33). Catalysed by 3-isopropylmalate/(R)-2-methylmalate dehydratase large subunit: leuC; 3-isopropylmalate/(R)-2-methylmalate dehydratase small subunit: leuD.
(2R,3S)-3-Isopropylmalate => 4-Methyl-2-oxopentanoate. (2R,3S)-3-Isopropylmalate + NAD+ <=> 4-Methyl-2-oxopentanoate + CO2 + NADH + H+ (R10052, EC 1.1.1.85). Catalysed by 3-isopropylmalate dehydrogenase: leuB.

This pathway is Biosynthesis of amino acids - Candidatus Mikella endobia.
KEGG pathway cmik01230
Class: Pathway map

This map presents a modular architecture of the biosynthesis pathways of twenty amino acids, which may be viewed as consisting of the core part and its extensions. The core part is the KEGG module for conversion of three-carbon compounds from glyceraldehyde-3P to pyruvate, together with the pathways around serine and glycine. This KEGG module is the most conserved one in the KEGG MODULE database and is found in almost all the completely sequenced genomes. The extensions are the pathways containing the reaction modules RM001, RM033, RM032, and RM002 for biosynthesis of branched-chain amino acids (left) and basic amino acids (bottom), and the pathways for biosynthesis of histidine and aromatic amino acids (top right). It is interesting to note that the so-called essential amino acids that cannot be synthesized in human and other organisms generally appear in these extensions. Furthermore, the bottom extension of basic amino acids appears to be most divergent containing multiple pathways for lysine biosynthesis and multiple gene sets for arginine biosynthesis.

Modules complete in this genome:
PRPP biosynthesis, ribose-5P => PRPP (M00005)
